Ubiquinone biosynthesis in Acinetobacter baumannii strain 470.1737
Subsystem of iCN718 strain model 470.1737, a genome-scale metabolic model of Acinetobacter baumannii strain 470.1737. It holds 16 reactions and 8 genes.

- Chorismate ⇌ Isochorismate in the cytosol. Isochorismate synthase (EC 5.4.4.2), encoded by ABAYE1104.
- 2-Oxoglutarate + H+ + Isochorismate → 2-Succinyl-6-hydroxy-2,4-cyclohexadiene-1-carboxylate + CO2 + Pyruvate in the cytosol. 2 succinyl 6 hydroxy 2 4 cyclohexadiene 1 carboxylate synthase (EC 2.2.1.9, 2.5.1.64, 4.1.1.71), no gene assigned.
- 2-Succinyl-6-hydroxy-2,4-cyclohexadiene-1-carboxylate → H2O + O-Succinylbenzoate in the cytosol. O-succinylbenzoate-CoA synthase (EC 4.2.1.113), no gene assigned.
- ATP C10H12N5O13P3 + CoA + O-Succinylbenzoate → AMP C10H12N5O7P + Diphosphate + O-Succinylbenzoyl-CoA in the cytosol. O-succinylbenzoate-CoA ligase (EC 6.2.1.26), no gene assigned.
- O-Succinylbenzoyl-CoA → CoA + 1,4-Dihydroxy-2-naphthoate in the cytosol. Naphthoate synthase (EC 4.1.3.36), no gene assigned.
- 1,4-Dihydroxy-2-naphthoate + All-trans-Octaprenyl diphosphate → 2-Demethylmenaquinone 8 + CO2 + H+ + Diphosphate in the cytosol. 1,4-dihydroxy-2-naphthoate octaprenyltransferase, encoded by ABAYE1128.
- 2-Demethylmenaquinone 8 + S-Adenosyl-L-methionine + H+ → S-Adenosyl-L-homocysteine + Menaquinol 8 in the cytosol. S-adenosylmethione:2-demthylmenaquinone methyltransferase (menaquinone 8), encoded by ABAYE3424.
- 2-Octaprenyl-6-hydroxyphenol + S-Adenosyl-L-methionine ⇌ 2-Octaprenyl-6-methoxyphenol + S-Adenosyl-L-homocysteine + H+ in the cytosol. 2-octaprenyl-6-hydroxyphenol methylase (EC 2.1.1.222), encoded by ABAYE3834.
- 2-Octaprenyl-6-methoxyphenol + 0.5 O2 → 2-Octaprenyl-6-methoxy-1,4-benzoquinol in the cytosol. 2-octaprenyl-6-methoxyphenol hydroxylase, encoded by ABAYE2678.
- 2-Octaprenyl-6-methoxy-1,4-benzoquinol + S-Adenosyl-L-methionine → 2-Octaprenyl-3-methyl-6-methoxy- 1,4-benzoquinol + S-Adenosyl-L-homocysteine + H+ in the cytosol. 2-Octaprenyl-6-methoxy-benzoquinol methylase (EC 2.1.1.201), encoded by ABAYE3424.
- 2-Octaprenyl-3-methyl-6-methoxy- 1,4-benzoquinol + 2 ATP C10H12N5O13P3 + 3 H2O + NAD+ ⇌ 2-Octaprenyl-3-methyl-5-hydroxy-6-methoxy-1,4-benzoquinol + 2 ADP C10H12N5O10P2 + 3 H+ + NADH + 2 Phosphate in the cytosol. 2-Octaprenyl-3-methyl-6-methoxy-1,4-benzoquinol hydroxylase (anaerobic), encoded by ABAYE1427.
- 2-Octaprenyl-3-methyl-5-hydroxy-6-methoxy-1,4-benzoquinol + S-Adenosyl-L-methionine → S-Adenosyl-L-homocysteine + H+ + Ubiquinol-8 in the cytosol. 3-Dimethylubiquinonol 3-methyltransferase (EC 2.1.1.64), encoded by ABAYE3834.
- Chorismate ⇌ 4-Hydroxybenzoate + Pyruvate in the cytosol. Chorismate pyruvate lyase (EC 4.1.3.40), encoded by ABAYE1127.
- 4-Hydroxybenzoate + All-trans-Octaprenyl diphosphate → 3-Octaprenyl-4-hydroxybenzoate + Diphosphate in the cytosol. Hydroxybenzoate octaprenyltransferase (EC 2.5.1.39), encoded by ABAYE1128.
- 2-Octaprenylphenol + 0.5 O2 → 2-Octaprenyl-6-hydroxyphenol in the cytosol. 2-Octaprenylphenol hydroxylase, encoded by ABAYE3426.
- 2-Octaprenyl-6-methoxy-1,4-benzoquinone + S-Adenosyl-L-methionine → 2-Octaprenyl-3-methyl-6-methoxy-1,4-benzoquinone + S-Adenosyl-L-homocysteine + H+ in the cytosol. URFGTT (EC 2.1.1.163, 2.1.1.201), encoded by ABAYE3424.